# Acarbose and validamycin biosynthesis - Corynebacterium sp. Z-1
KEGG pathway core00525
Organism: Corynebacterium sp. Z-1 (Prokaryotes > Bacteria > Actinomycetota > Corynebacterium)
Genes are placed on KEGG's reference pathway by orthology. The organism may not use every step.
Only part of this genome's gene assignments is listed here.
Class: Metabolism > Biosynthesis of other secondary metabolites

[Reactions]
dTDP-glucose => dTDP-4-oxo-6-deoxy-D-glucose. dTDP-glucose <=> dTDP-4-oxo-6-deoxy-D-glucose + H2O (R06513, EC 4.2.1.46). Catalysed by dTDP-glucose 4,6-dehydratase: rfbB (RIU96_03555).
